# Metabolic pathways - Mycobacterium canettii CIPT 140070017 (part 2 of 8)
KEGG pathway mcz01100
Organism: Mycobacterium canettii CIPT 140070017 (Prokaryotes > Bacteria > Actinomycetota > Mycobacterium)
Genes are placed on KEGG's reference pathway by orthology. The organism may not use every step.

De novo purine biosynthesis, PRPP + glutamine => IMP (module M00048, complete in this genome):
Step 8: 1-(5-Phospho-D-ribosyl)-5-amino-4-imidazolecarboxylate <=> 1-(5'-Phosphoribosyl)-5-amino-4-(N-succinocarboxamide)-imidazole. ATP + 1-(5-Phospho-D-ribosyl)-5-amino-4-imidazolecarboxylate + L-Aspartate <=> ADP + Orthophosphate + 1-(5'-Phosphoribosyl)-5-amino-4-(N-succinocarboxamide)-imidazole (R04591, EC 6.3.2.6). Catalysed by phosphoribosylaminoimidazole-succinocarboxamide synthase: purC (BN45_20049).
Step 9: 1-(5'-Phosphoribosyl)-5-amino-4-(N-succinocarboxamide)-imidazole <=> 1-(5'-Phosphoribosyl)-5-amino-4-imidazolecarboxamide. 1-(5'-Phosphoribosyl)-5-amino-4-(N-succinocarboxamide)-imidazole <=> Fumarate + 1-(5'-Phosphoribosyl)-5-amino-4-imidazolecarboxamide (R04559, EC 4.3.2.2). Catalysed by adenylosuccinate lyase: BN45_20046.
Step 10: 1-(5'-Phosphoribosyl)-5-amino-4-imidazolecarboxamide <=> 1-(5'-Phosphoribosyl)-5-formamido-4-imidazolecarboxamide. 10-Formyltetrahydrofolate + 1-(5'-Phosphoribosyl)-5-amino-4-imidazolecarboxamide <=> Tetrahydrofolate + 1-(5'-Phosphoribosyl)-5-formamido-4-imidazolecarboxamide (R04560, EC 2.1.2.3). Catalysed by phosphoribosylaminoimidazolecarboxamide formyltransferase / IMP cyclohydrolase: purH (BN45_20266).
Step 11: 1-(5'-Phosphoribosyl)-5-formamido-4-imidazolecarboxamide <=> IMP. IMP + H2O <=> 1-(5'-Phosphoribosyl)-5-formamido-4-imidazolecarboxamide (R01127, EC 3.5.4.10). Catalysed by phosphoribosylaminoimidazolecarboxamide formyltransferase / IMP cyclohydrolase: purH.

Pentose phosphate pathway (Pentose phosphate cycle) (module M00004, complete in this genome):
Step 1: beta-D-Glucose 6-phosphate <=> D-Glucono-1,5-lactone 6-phosphate. beta-D-Glucose 6-phosphate + NADP+ <=> D-Glucono-1,5-lactone 6-phosphate + NADPH + H+ (R02736, EC 1.1.1.363, 1.1.1.49). Catalysed by glucose-6-phosphate 1-dehydrogenase: zwf (BN45_30169), zwf (BN45_30539). Alternatively: beta-D-Glucose 6-phosphate + NAD+ <=> D-Glucono-1,5-lactone 6-phosphate + NADH + H+ (R10907, EC 1.1.1.363). Catalysed by glucose-6-phosphate 1-dehydrogenase: zwf.
Step 2: D-Glucono-1,5-lactone 6-phosphate <=> 6-Phospho-D-gluconate. D-Glucono-1,5-lactone 6-phosphate + H2O <=> 6-Phospho-D-gluconate (R02035, EC 3.1.1.31). Catalysed by 6-phosphogluconolactonase: devB (BN45_30537).
Step 3: 6-Phospho-D-gluconate <=> D-Ribulose 5-phosphate. 6-Phospho-D-gluconate + NADP+ <=> D-Ribulose 5-phosphate + CO2 + NADPH + H+ (R01528, EC 1.1.1.44). Catalysed by 6-phosphogluconate dehydrogenase: gnd (BN45_30170), gnd (BN45_50108). Alternatively: 6-Phospho-D-gluconate + NAD+ <=> D-Ribulose 5-phosphate + CO2 + NADH + H+ (R10221, EC 1.1.1.343). Catalysed by 6-phosphogluconate dehydrogenase: gnd.
Step 4: D-Ribulose 5-phosphate <=> D-Xylulose 5-phosphate (R01529, EC 5.1.3.1). Catalysed by ribulose-phosphate 3-epimerase: rpe (BN45_30500).
Step 5: From the product of step 3: D-Ribulose 5-phosphate <=> D-Ribose 5-phosphate. D-Ribose 5-phosphate <=> D-Ribulose 5-phosphate (R01056, EC 5.3.1.6). Catalysed by ribose 5-phosphate isomerase B: rpiB (BN45_50848).
Step 6: D-Ribose 5-phosphate + D-Xylulose 5-phosphate <=> Sedoheptulose 7-phosphate + D-Glyceraldehyde 3-phosphate. Sedoheptulose 7-phosphate + D-Glyceraldehyde 3-phosphate <=> D-Ribose 5-phosphate + D-Xylulose 5-phosphate (R01641, EC 2.2.1.1). Catalysed by transketolase: tkt (BN45_30541).
Step 7: Sedoheptulose 7-phosphate + D-Glyceraldehyde 3-phosphate <=> D-Erythrose 4-phosphate + D-Fructose 6-phosphate (R08575, EC 2.2.1.2). Catalysed by transaldolase: tal (BN45_30540).
Step 8: D-Erythrose 4-phosphate + D-Xylulose 5-phosphate <=> D-Fructose 6-phosphate + D-Glyceraldehyde 3-phosphate. D-Fructose 6-phosphate + D-Glyceraldehyde 3-phosphate <=> D-Erythrose 4-phosphate + D-Xylulose 5-phosphate (R01067, EC 2.2.1.1). Catalysed by transketolase: tkt.
Step 9: D-Fructose 6-phosphate <=> alpha-D-Glucose 6-phosphate. alpha-D-Glucose 6-phosphate <=> D-Fructose 6-phosphate (R13199, EC 5.3.1.9). Catalysed by glucose-6-phosphate isomerase: pgi (BN45_20251).
Step 10: alpha-D-Glucose 6-phosphate <=> beta-D-Glucose 6-phosphate (R02739, EC 5.3.1.9). Catalysed by glucose-6-phosphate isomerase: pgi.

Valine/isoleucine biosynthesis, pyruvate => valine / 2-oxobutanoate => isoleucine (module M00019, complete in this genome):
Step 1: Pyruvate <=> (S)-2-Acetolactate. (S)-2-Acetolactate + CO2 <=> 2 Pyruvate (R00226, EC 2.2.1.6). Catalysed by acetolactate synthase I/II/III large subunit: ilvB (BN45_51426), BN45_70128, ilvX (BN45_90004); acetolactate synthase I/III small subunit: ilvH (BN45_51425).
Step 2: (S)-2-Acetolactate <=> 3-Hydroxy-3-methyl-2-oxobutanoic acid (R05071, EC 1.1.1.86). Catalysed by ketol-acid reductoisomerase: ilvC (BN45_51424).
Step 3: 3-Hydroxy-3-methyl-2-oxobutanoic acid => (R)-2,3-Dihydroxy-3-methylbutanoate. (R)-2,3-Dihydroxy-3-methylbutanoate + NADP+ <=> 3-Hydroxy-3-methyl-2-oxobutanoic acid + NADPH + H+ (R04440, EC 1.1.1.86). Catalysed by ketol-acid reductoisomerase: ilvC.
- Alternative to steps 2-3: (S)-2-Acetolactate => (R)-2,3-Dihydroxy-3-methylbutanoate. (R)-2,3-Dihydroxy-3-methylbutanoate + NADP+ <=> (S)-2-Acetolactate + NADPH + H+ (R04439, EC 1.1.1.86). Catalysed by ketol-acid reductoisomerase: ilvC.
Step 4: (R)-2,3-Dihydroxy-3-methylbutanoate <=> 3-Methyl-2-oxobutanoic acid. (R)-2,3-Dihydroxy-3-methylbutanoate <=> 3-Methyl-2-oxobutanoic acid + H2O (R04441, EC 4.2.1.9). Catalysed by dihydroxy-acid dehydratase: ilvD (BN45_10210).
Step 5: 3-Methyl-2-oxobutanoic acid <=> L-Valine. L-Valine + 2-Oxoglutarate <=> 3-Methyl-2-oxobutanoic acid + L-Glutamate (R01214, EC 2.6.1.42). Catalysed by branched-chain amino acid aminotransferase: ilvE (BN45_50536).
Step 6: New starting compound: 2-Oxobutanoate <=> (S)-2-Aceto-2-hydroxybutanoate. Pyruvate + 2-Oxobutanoate <=> (S)-2-Aceto-2-hydroxybutanoate + CO2 (R08648, EC 2.2.1.6). Catalysed by acetolactate synthase I/II/III large subunit: ilvB, BN45_70128, ilvX; acetolactate synthase I/III small subunit: ilvH.
Step 7: (S)-2-Aceto-2-hydroxybutanoate <=> (R)-3-Hydroxy-3-methyl-2-oxopentanoate (R05069, EC 1.1.1.86). Catalysed by ketol-acid reductoisomerase: ilvC.
Step 8: (R)-3-Hydroxy-3-methyl-2-oxopentanoate => (R)-2,3-Dihydroxy-3-methylpentanoate. (R)-2,3-Dihydroxy-3-methylpentanoate + NADP+ <=> (R)-3-Hydroxy-3-methyl-2-oxopentanoate + NADPH + H+ (R05068, EC 1.1.1.86). Catalysed by ketol-acid reductoisomerase: ilvC.
Step 9: (R)-2,3-Dihydroxy-3-methylpentanoate <=> (S)-3-Methyl-2-oxopentanoic acid. (R)-2,3-Dihydroxy-3-methylpentanoate <=> (S)-3-Methyl-2-oxopentanoic acid + H2O (R05070, EC 4.2.1.9). Catalysed by dihydroxy-acid dehydratase: ilvD.
Step 10: (S)-3-Methyl-2-oxopentanoic acid <=> L-Isoleucine. L-Isoleucine + 2-Oxoglutarate <=> (S)-3-Methyl-2-oxopentanoic acid + L-Glutamate (R02199, EC 2.6.1.42). Catalysed by branched-chain amino acid aminotransferase: ilvE.

Glycolysis (Embden-Meyerhof pathway), glucose => pyruvate (module M00001, complete in this genome):
Step 1: alpha-D-Glucose <=> alpha-D-Glucose 6-phosphate. ATP + alpha-D-Glucose <=> ADP + alpha-D-Glucose 6-phosphate (R01786, EC 2.7.1.2). Catalysed by glucokinase: BN45_10744. Alternatively: Polyphosphate + alpha-D-Glucose <=> Polyphosphate + alpha-D-Glucose 6-phosphate (R02189, EC 2.7.1.63). Catalysed by polyphosphate glucokinase: ppgK (BN45_51081).
Step 2: alpha-D-Glucose 6-phosphate <=> D-Fructose 6-phosphate. Reaction R13199 (pgi), as in step 9 of module M00004.
Step 3: D-Fructose 6-phosphate <=> D-Fructose 1,6-bisphosphate. ATP + D-Fructose 6-phosphate <=> ADP + D-Fructose 1,6-bisphosphate (R00756, EC 2.7.1.11). Catalysed by 6-phosphofructokinase 2: pfkB (BN45_50323); ATP-dependent phosphofructokinase / diphosphate-dependent phosphofructokinase: pfkA (BN45_51436).
Step 4: D-Fructose 1,6-bisphosphate <=> Glycerone phosphate + D-Glyceraldehyde 3-phosphate (R01068, EC 4.1.2.13). Catalysed by fructose-bisphosphate aldolase, class II: fba (BN45_10405).
Step 5: Glycerone phosphate <=> D-Glyceraldehyde 3-phosphate. D-Glyceraldehyde 3-phosphate <=> Glycerone phosphate (R01015, EC 5.3.1.1). Catalysed by triosephosphate isomerase (TIM): tpi (BN45_30528).
Step 6: D-Glyceraldehyde 3-phosphate <=> 3-Phospho-D-glyceroyl phosphate. D-Glyceraldehyde 3-phosphate + Orthophosphate + NAD+ <=> 3-Phospho-D-glyceroyl phosphate + NADH + H+ (R01061, EC 1.2.1.12). Catalysed by glyceraldehyde 3-phosphate dehydrogenase (phosphorylating): gap (BN45_30526).
Step 7: 3-Phospho-D-glyceroyl phosphate <=> 3-Phospho-D-glycerate. ATP + 3-Phospho-D-glycerate <=> ADP + 3-Phospho-D-glyceroyl phosphate (R01512, EC 2.7.2.3). Catalysed by phosphoglycerate kinase: pgk (BN45_30527).
Step 8: 3-Phospho-D-glycerate <=> 2-Phospho-D-glycerate. 2-Phospho-D-glycerate <=> 3-Phospho-D-glycerate (R01518, EC 5.4.2.11). Catalysed by 2,3-bisphosphoglycerate-dependent phosphoglycerate mutase: gpm (BN45_10540).
Step 9: 2-Phospho-D-glycerate <=> Phosphoenolpyruvate. 2-Phospho-D-glycerate <=> Phosphoenolpyruvate + H2O (R00658, EC 4.2.1.11). Catalysed by enolase 1/2/3: eno (BN45_30057).
Step 10: Phosphoenolpyruvate <=> Pyruvate. ATP + Pyruvate <=> ADP + Phosphoenolpyruvate (R00200, EC 2.7.1.40). Catalysed by pyruvate kinase: pykA (BN45_40085).

Histidine biosynthesis, PRPP => histidine (module M00026, complete in this genome):
Step 1: 5-Phospho-alpha-D-ribose 1-diphosphate <=> 1-(5-Phospho-D-ribosyl)-ATP. 1-(5-Phospho-D-ribosyl)-ATP + Diphosphate <=> ATP + 5-Phospho-alpha-D-ribose 1-diphosphate (R01071, EC 2.4.2.17). Catalysed by ATP phosphoribosyltransferase: hisG (BN45_50442).
Step 2: 1-(5-Phospho-D-ribosyl)-ATP <=> Phosphoribosyl-AMP. 1-(5-Phospho-D-ribosyl)-ATP + H2O <=> Phosphoribosyl-AMP + Diphosphate (R04035, EC 3.6.1.31). Catalysed by phosphoribosyl-ATP pyrophosphohydrolase: hisE (BN45_50443).
Step 3: Phosphoribosyl-AMP <=> 5-(5-Phospho-D-ribosylaminoformimino)-1-(5-phosphoribosyl)-imidazole-4-carboxamide. Phosphoribosyl-AMP + H2O <=> 5-(5-Phospho-D-ribosylaminoformimino)-1-(5-phosphoribosyl)-imidazole-4-carboxamide (R04037, EC 3.5.4.19). Catalysed by phosphoribosyl-AMP cyclohydrolase: hisI (BN45_40074).
Step 4: 5-(5-Phospho-D-ribosylaminoformimino)-1-(5-phosphoribosyl)-imidazole-4-carboxamide <=> N-(5'-Phospho-D-1'-ribulosylformimino)-5-amino-1-(5''-phospho-D-ribosyl)-4-imidazolecarboxamide (R04640, EC 5.3.1.16). Catalysed by phosphoribosyl isomerase A: hisA (BN45_40071).
Step 5: N-(5'-Phospho-D-1'-ribulosylformimino)-5-amino-1-(5''-phospho-D-ribosyl)-4-imidazolecarboxamide <=> D-erythro-1-(Imidazol-4-yl)glycerol 3-phosphate. N-(5'-Phospho-D-1'-ribulosylformimino)-5-amino-1-(5''-phospho-D-ribosyl)-4-imidazolecarboxamide + L-Glutamine <=> D-erythro-1-(Imidazol-4-yl)glycerol 3-phosphate + 1-(5'-Phosphoribosyl)-5-amino-4-imidazolecarboxamide + L-Glutamate (R04558, EC 4.3.2.10). Catalysed by imidazole glycerol-phosphate synthase subunit HisF: hisF (BN45_40073); imidazole glycerol-phosphate synthase subunit HisH: hisH (BN45_40070).
Step 6: D-erythro-1-(Imidazol-4-yl)glycerol 3-phosphate <=> 3-(Imidazol-4-yl)-2-oxopropyl phosphate. D-erythro-1-(Imidazol-4-yl)glycerol 3-phosphate <=> 3-(Imidazol-4-yl)-2-oxopropyl phosphate + H2O (R03457, EC 4.2.1.19). Catalysed by imidazoleglycerol-phosphate dehydratase: hisB (BN45_40069).
Step 7: 3-(Imidazol-4-yl)-2-oxopropyl phosphate <=> L-Histidinol phosphate. L-Histidinol phosphate + 2-Oxoglutarate <=> 3-(Imidazol-4-yl)-2-oxopropyl phosphate + L-Glutamate (R03243, EC 2.6.1.9). Catalysed by histidinol-phosphate aminotransferase: pat (BN45_110133), hisC (BN45_40068), cobC (BN45_50561).
Step 8: L-Histidinol phosphate <=> L-Histidinol. L-Histidinol phosphate + H2O <=> L-Histidinol + Orthophosphate (R03013, EC 3.1.3.15). Catalysed by histidinol-phosphatase: BN45_60143.
Step 9: L-Histidinol <=> L-Histidinal. L-Histidinol + NAD+ <=> L-Histidinal + NADH + H+ (R03012, EC 1.1.1.23). Catalysed by histidinol dehydrogenase: hisD (BN45_40067).
Step 10: L-Histidinal <=> L-Histidine. L-Histidinal + H2O + NAD+ <=> L-Histidine + NADH + H+ (R01163, EC 1.1.1.23). Catalysed by histidinol dehydrogenase: hisD.

Lysine biosynthesis, succinyl-DAP pathway, aspartate => lysine (module M00016, complete in this genome):
Step 1: L-Aspartate <=> 4-Phospho-L-aspartate. ATP + L-Aspartate <=> ADP + 4-Phospho-L-aspartate (R00480, EC 2.7.2.4). Catalysed by aspartate kinase: ask (BN45_110067).
Step 2: 4-Phospho-L-aspartate <=> L-Aspartate 4-semialdehyde. L-Aspartate 4-semialdehyde + Orthophosphate + NADP+ <=> 4-Phospho-L-aspartate + NADPH + H+ (R02291, EC 1.2.1.11). Catalysed by aspartate-semialdehyde dehydrogenase: asd (BN45_110066).
Step 3: L-Aspartate 4-semialdehyde <=> (2S,4S)-4-Hydroxy-2,3,4,5-tetrahydrodipicolinate. L-Aspartate 4-semialdehyde + Pyruvate <=> (2S,4S)-4-Hydroxy-2,3,4,5-tetrahydrodipicolinate + H2O (R10147, EC 4.3.3.7). Catalysed by 4-hydroxy-tetrahydrodipicolinate synthase: dapA (BN45_51137).
Step 4: (2S,4S)-4-Hydroxy-2,3,4,5-tetrahydrodipicolinate <=> 2,3,4,5-Tetrahydrodipicolinate. 2,3,4,5-Tetrahydrodipicolinate + NAD+ + H2O <=> (2S,4S)-4-Hydroxy-2,3,4,5-tetrahydrodipicolinate + NADH + H+ (R04198, EC 1.17.1.8). Catalysed by 4-hydroxy-tetrahydrodipicolinate reductase: dapB (BN45_51160). Alternatively: 2,3,4,5-Tetrahydrodipicolinate + NADP+ + H2O <=> (2S,4S)-4-Hydroxy-2,3,4,5-tetrahydrodipicolinate + NADPH + H+ (R04199, EC 1.17.1.8). Catalysed by 4-hydroxy-tetrahydrodipicolinate reductase: dapB.
Step 5: 2,3,4,5-Tetrahydrodipicolinate <=> N-Succinyl-2-L-amino-6-oxoheptanedioate. Succinyl-CoA + 2,3,4,5-Tetrahydrodipicolinate + H2O <=> CoA + N-Succinyl-2-L-amino-6-oxoheptanedioate (R04365, EC 2.3.1.117). Catalysed by 2,3,4,5-tetrahydropyridine-2,6-dicarboxylate N-succinyltransferase: BN45_30263.
Step 6: N-Succinyl-2-L-amino-6-oxoheptanedioate <=> N-Succinyl-LL-2,6-diaminoheptanedioate. N-Succinyl-LL-2,6-diaminoheptanedioate + 2-Oxoglutarate <=> N-Succinyl-2-L-amino-6-oxoheptanedioate + L-Glutamate (R04475, EC 2.6.1.17). Catalysed by acetylornithine/N-succinyldiaminopimelate aminotransferase: argD (BN45_40128); N-succinyldiaminopimelate aminotransferase: BN45_20149.
Step 7: N-Succinyl-LL-2,6-diaminoheptanedioate <=> LL-2,6-Diaminoheptanedioate. N-Succinyl-LL-2,6-diaminoheptanedioate + H2O <=> Succinate + LL-2,6-Diaminoheptanedioate (R02734, EC 3.5.1.18). Catalysed by succinyl-diaminopimelate desuccinylase: dapE (BN45_30264).
Step 8: LL-2,6-Diaminoheptanedioate <=> meso-2,6-Diaminoheptanedioate (R02735, EC 5.1.1.7). Catalysed by diaminopimelate epimerase: dapF (BN45_51106).
Step 9: meso-2,6-Diaminoheptanedioate <=> L-Lysine. meso-2,6-Diaminoheptanedioate <=> L-Lysine + CO2 (R00451, EC 4.1.1.20). Catalysed by diaminopimelate decarboxylase: lysA (BN45_30365).

Methionine biosynthesis, aspartate => homoserine => methionine (module M00017, complete in this genome):
Step 1: L-Aspartate <=> 4-Phospho-L-aspartate. Reaction R00480 (ask), as in step 1 of module M00016.
Step 2: 4-Phospho-L-aspartate <=> L-Aspartate 4-semialdehyde. Reaction R02291 (asd), as in step 2 of module M00016.
Step 3: L-Aspartate 4-semialdehyde <=> L-Homoserine. L-Homoserine + NAD+ <=> L-Aspartate 4-semialdehyde + NADH + H+ (R01773, EC 1.1.1.3). Catalysed by homoserine dehydrogenase: thrA (BN45_30366). Alternatively: L-Homoserine + NADP+ <=> L-Aspartate 4-semialdehyde + NADPH + H+ (R01775, EC 1.1.1.3). Catalysed by homoserine dehydrogenase: thrA.
Step 4: L-Homoserine <=> O-Succinyl-L-homoserine. Succinyl-CoA + L-Homoserine <=> CoA + O-Succinyl-L-homoserine (R01777, EC 2.3.1.46). Catalysed by homoserine O-acetyltransferase/O-succinyltransferase: metX (BN45_60385).
Step 5: O-Succinyl-L-homoserine <=> L-Cystathionine. O-Succinyl-L-homoserine + L-Cysteine <=> L-Cystathionine + Succinate (R03260, EC 2.5.1.48). Catalysed by cystathionine gamma-synthase: metB (BN45_30121).
Step 6: From the product of step 3: L-Homoserine <=> O-Phospho-L-homoserine. ATP + L-Homoserine <=> ADP + O-Phospho-L-homoserine (R01771, EC 2.7.1.39). Catalysed by homoserine kinase: thrB (BN45_30368).
Step 7: O-Phospho-L-homoserine <=> L-Cystathionine. Reaction R13363. No gene is listed for this step.
Step 8: L-Cystathionine <=> L-Homocysteine. L-Cystathionine + H2O <=> L-Homocysteine + Ammonia + Pyruvate (R01286, EC 4.4.1.13). Catalysed by cysteine-S-conjugate beta-lyase: BN45_10087, BN45_50628.
Step 9: L-Homocysteine <=> L-Methionine. 5-Methyltetrahydrofolate + L-Homocysteine <=> Tetrahydrofolate + L-Methionine (R00946, EC 2.1.1.13). Catalysed by 5-methyltetrahydrofolate--homocysteine methyltransferase: metH (BN45_50445). Alternatively: 5-Methyltetrahydropteroyltri-L-glutamate + L-Homocysteine <=> Tetrahydropteroyltri-L-glutamate + L-Methionine (R04405, EC 2.1.1.14). Catalysed by 5-methyltetrahydropteroyltriglutamate--homocysteine methyltransferase: metE (BN45_30183).

Cobalamin biosynthesis, cobyrinate a,c-diamide => cobalamin (module M00122, complete in this genome):
Step 1: Cob(II)yrinate a,c diamide <=> Adenosyl cobyrinate a,c diamide. 2 ATP + 2 Cob(II)yrinate a,c diamide + [Reduced NADPH---hemoprotein reductase] <=> 2 Triphosphate + 2 Adenosyl cobyrinate a,c diamide + [Oxidized NADPH---hemoprotein reductase] (R12184, EC 2.5.1.17). Catalysed by cob(I)alamin adenosyltransferase: BN45_30386; cob(I)alamin adenosyltransferase: cobO (BN45_51245).
Step 2: Adenosyl cobyrinate a,c diamide <=> Adenosyl cobyrinate hexaamide. Adenosyl cobyrinate a,c diamide + 4 L-Glutamine + 4 ATP + 4 H2O <=> Adenosyl cobyrinate hexaamide + 4 L-Glutamate + 4 Orthophosphate + 4 ADP (R05225, EC 6.3.5.10). Catalysed by adenosylcobyric acid synthase: cobQ (BN45_10281).
Step 3: Adenosyl cobyrinate hexaamide <=> Adenosyl cobinamide. ATP + Adenosyl cobyrinate hexaamide + (R)-1-Aminopropan-2-ol <=> ADP + Orthophosphate + Adenosyl cobinamide (R07302, EC 6.3.1.10). Catalysed by adenosylcobinamide-phosphate synthase: cobD (BN45_50567).
Step 4: Adenosyl cobinamide <=> Adenosyl cobinamide phosphate. Adenosyl cobinamide + ATP <=> Adenosyl cobinamide phosphate + ADP (R05221, EC 2.7.1.156). Catalysed by adenosylcobinamide kinase / adenosylcobinamide-phosphate guanylyltransferase: cobU (BN45_10280). Alternatively: Adenosyl cobinamide + GTP <=> Adenosyl cobinamide phosphate + GDP (R06558, EC 2.7.1.156). Catalysed by adenosylcobinamide kinase / adenosylcobinamide-phosphate guanylyltransferase: cobU.
- Alternative to steps 3-4: Adenosyl cobyrinate hexaamide <=> Adenosyl cobinamide phosphate. Adenosyl cobyrinate hexaamide + D-1-Aminopropan-2-ol O-phosphate + ATP <=> Adenosyl cobinamide phosphate + ADP + Orthophosphate (R06529, EC 6.3.1.10). Catalysed by adenosylcobinamide-phosphate synthase: cobD.
Step 5: Adenosyl cobinamide phosphate <=> Adenosine-GDP-cobinamide. Adenosyl cobinamide phosphate + GTP <=> Adenosine-GDP-cobinamide + Diphosphate (R05222, EC 2.7.7.62). Catalysed by adenosylcobinamide kinase / adenosylcobinamide-phosphate guanylyltransferase: cobU.
Step 6: New starting compound: Dimethylbenzimidazole <=> N1-(5-Phospho-alpha-D-ribosyl)-5,6-dimethylbenzimidazole. Nicotinate D-ribonucleotide + Dimethylbenzimidazole <=> Nicotinate + N1-(5-Phospho-alpha-D-ribosyl)-5,6-dimethylbenzimidazole + H+ (R04148, EC 2.4.2.21). Catalysed by nicotinate-nucleotide--dimethylbenzimidazole phosphoribosyltransferase: cobT (BN45_50533).
Step 7: N1-(5-Phospho-alpha-D-ribosyl)-5,6-dimethylbenzimidazole <=> alpha-Ribazole. N1-(5-Phospho-alpha-D-ribosyl)-5,6-dimethylbenzimidazole + H2O <=> alpha-Ribazole + Orthophosphate (R04594, EC 3.1.3.73). Catalysed by ribonuclease H / adenosylcobalamin/alpha-ribazole phosphatase: BN45_50558.
Step 8: Adenosine-GDP-cobinamide + alpha-Ribazole <=> Cobamide coenzyme. Cobamide coenzyme + GMP <=> Adenosine-GDP-cobinamide + alpha-Ribazole (R05223, EC 2.7.8.26). Catalysed by adenosylcobinamide-GDP ribazoletransferase: cobS (BN45_50534).

Gluconeogenesis, oxaloacetate => fructose-6P (module M00003, complete in this genome):
Step 1: Oxaloacetate <=> Phosphoenolpyruvate. GTP + Oxaloacetate <=> GDP + Phosphoenolpyruvate + CO2 (R00431, EC 4.1.1.32). Catalysed by phosphoenolpyruvate carboxykinase (GTP): BN45_10233. Alternatively: ITP + Oxaloacetate <=> IDP + Phosphoenolpyruvate + CO2 (R00726, EC 4.1.1.32). Catalysed by phosphoenolpyruvate carboxykinase (GTP): BN45_10233.
Step 2: Phosphoenolpyruvate <=> 2-Phospho-D-glycerate. Reaction R00658 (eno), as in step 9 of module M00001.
Step 3: 2-Phospho-D-glycerate <=> 3-Phospho-D-glycerate. Reaction R01518 (gpm), as in step 8 of module M00001.
Step 4: 3-Phospho-D-glycerate <=> 3-Phospho-D-glyceroyl phosphate. Reaction R01512 (pgk), as in step 7 of module M00001.
Step 5: 3-Phospho-D-glyceroyl phosphate <=> D-Glyceraldehyde 3-phosphate. Reaction R01061 (gap), as in step 6 of module M00001.
Step 6: D-Glyceraldehyde 3-phosphate <=> Glycerone phosphate. Reaction R01015 (tpi), as in step 5 of module M00001.
Step 7: Glycerone phosphate + D-Glyceraldehyde 3-phosphate <=> D-Fructose 1,6-bisphosphate. Reaction R01068 (fba), as in step 4 of module M00001.
Step 8: D-Fructose 1,6-bisphosphate <=> D-Fructose 6-phosphate. D-Fructose 1,6-bisphosphate + H2O <=> D-Fructose 6-phosphate + Orthophosphate (R00762, EC 3.1.3.11). Catalysed by fructose-1,6-bisphosphatase II: BN45_30141; fructose-bisphosphatase: gpm (BN45_60239).

C5 isoprenoid biosynthesis, non-mevalonate pathway (module M00096, complete in this genome):
Step 1: D-Glyceraldehyde 3-phosphate + Pyruvate <=> 1-Deoxy-D-xylulose 5-phosphate. Pyruvate + D-Glyceraldehyde 3-phosphate <=> 1-Deoxy-D-xylulose 5-phosphate + CO2 (R05636, EC 2.2.1.7). Catalysed by 1-deoxy-D-xylulose-5-phosphate synthase: dxs (BN45_51061), dxs (BN45_70021).
Step 2: 1-Deoxy-D-xylulose 5-phosphate <=> 2-C-Methyl-D-erythritol 4-phosphate. 2-C-Methyl-D-erythritol 4-phosphate + NADP+ <=> 1-Deoxy-D-xylulose 5-phosphate + NADPH + H+ (R05688, EC 1.1.1.267). Catalysed by 1-deoxy-D-xylulose-5-phosphate reductoisomerase: dxr (BN45_51274).
Step 3: 2-C-Methyl-D-erythritol 4-phosphate <=> 4-(Cytidine 5'-diphospho)-2-C-methyl-D-erythritol. 2-C-Methyl-D-erythritol 4-phosphate + CTP <=> 4-(Cytidine 5'-diphospho)-2-C-methyl-D-erythritol + Diphosphate (R05633, EC 2.7.7.60). Catalysed by 2-C-methyl-D-erythritol 4-phosphate cytidylyltransferase: ispD (BN45_100097).
Step 4: 4-(Cytidine 5'-diphospho)-2-C-methyl-D-erythritol <=> 2-Phospho-4-(cytidine 5'-diphospho)-2-C-methyl-D-erythritol. 4-(Cytidine 5'-diphospho)-2-C-methyl-D-erythritol + ATP <=> 2-Phospho-4-(cytidine 5'-diphospho)-2-C-methyl-D-erythritol + ADP (R05634, EC 2.7.1.148). Catalysed by 4-diphosphocytidyl-2-C-methyl-D-erythritol kinase: ispE (BN45_30043).
Step 5: 2-Phospho-4-(cytidine 5'-diphospho)-2-C-methyl-D-erythritol <=> 2-C-Methyl-D-erythritol 2,4-cyclodiphosphate. 2-Phospho-4-(cytidine 5'-diphospho)-2-C-methyl-D-erythritol <=> 2-C-Methyl-D-erythritol 2,4-cyclodiphosphate + CMP (R05637, EC 4.6.1.12). Catalysed by 2-C-methyl-D-erythritol 2,4-cyclodiphosphate synthase: ispF (BN45_100096).
Step 6: 2-C-Methyl-D-erythritol 2,4-cyclodiphosphate <=> 1-Hydroxy-2-methyl-2-butenyl 4-diphosphate. 2-C-Methyl-D-erythritol 2,4-cyclodiphosphate + 2 Reduced ferredoxin <=> 1-Hydroxy-2-methyl-2-butenyl 4-diphosphate + H2O + 2 Oxidized ferredoxin (R08689, EC 1.17.7.1). Catalysed by (E)-4-hydroxy-3-methylbut-2-enyl-diphosphate synthase: gcpE (BN45_51272). Alternatively: 1-Hydroxy-2-methyl-2-butenyl 4-diphosphate + H2O + Oxidized flavodoxin <=> 2-C-Methyl-D-erythritol 2,4-cyclodiphosphate + Reduced flavodoxin (R10859, EC 1.17.7.3). Catalysed by (E)-4-hydroxy-3-methylbut-2-enyl-diphosphate synthase: gcpE.
Step 7: 1-Hydroxy-2-methyl-2-butenyl 4-diphosphate <=> Isopentenyl diphosphate. 1-Hydroxy-2-methyl-2-butenyl 4-diphosphate + 2 Reduced ferredoxin + 2 H+ <=> Isopentenyl diphosphate + 2 Oxidized ferredoxin + H2O (R05884, EC 1.17.7.4). Catalysed by 4-hydroxy-3-methylbut-2-en-1-yl diphosphate reductase: lytB (BN45_30154), lytB (BN45_70022).
Step 8: Isopentenyl diphosphate <=> Dimethylallyl diphosphate (R01123, EC 5.3.3.2). Catalysed by isopentenyl-diphosphate Delta-isomerase: idi (BN45_40238).

Heme biosynthesis, bacteria, glutamyl-tRNA => coproporphyrin III => heme (module M00926, complete in this genome):
Step 1: L-Glutamyl-tRNA(Glu) <=> (S)-4-Amino-5-oxopentanoate. L-Glutamyl-tRNA(Glu) + NADPH + H+ <=> (S)-4-Amino-5-oxopentanoate + tRNA(Glu) + NADP+ (R04109, EC 1.2.1.70). Catalysed by glutamyl-tRNA reductase: hemA (BN45_10564).
Step 2: (S)-4-Amino-5-oxopentanoate <=> 5-Aminolevulinate. 5-Aminolevulinate <=> (S)-4-Amino-5-oxopentanoate (R02272, EC 5.4.3.8). Catalysed by glutamate-1-semialdehyde 2,1-aminomutase: hemL (BN45_10588).
Step 3: 5-Aminolevulinate <=> Porphobilinogen. 2 5-Aminolevulinate <=> Porphobilinogen + 2 H2O (R00036, EC 4.2.1.24). Catalysed by porphobilinogen synthase: hemB (BN45_10567).
Step 4: Porphobilinogen <=> Hydroxymethylbilane. 4 Porphobilinogen + H2O <=> Hydroxymethylbilane + 4 Ammonia (R00084, EC 2.5.1.61). Catalysed by hydroxymethylbilane synthase: hemC (BN45_10565).
Step 5: Hydroxymethylbilane <=> Uroporphyrinogen III. Hydroxymethylbilane <=> Uroporphyrinogen III + H2O (R03165, EC 4.2.1.75). Catalysed by uroporphyrinogen-III synthase: BN45_10286; uroporphyrinogen III methyltransferase / synthase: hemD (BN45_10566).
Step 6: Uroporphyrinogen III <=> Coproporphyrinogen III. Uroporphyrinogen III <=> Coproporphyrinogen III + 4 CO2 (R03197, EC 4.1.1.37). Catalysed by uroporphyrinogen decarboxylase: hemE (BN45_51057).
Step 7: Coproporphyrinogen III <=> Coproporphyrin III. Coproporphyrinogen III + 3 Oxygen <=> Coproporphyrin III + 3 Hydrogen peroxide (R04178, EC 1.3.3.15). Catalysed by protoporphyrinogen/coproporphyrinogen III oxidase: hemY (BN45_51056).
Step 8: Coproporphyrin III <=> Fe-coproporphyrin III. Fe-coproporphyrin III + 2 H+ <=> Coproporphyrin III + Fe2+ (R11329, EC 4.99.1.9). Catalysed by protoporphyrin/coproporphyrin ferrochelatase: hemZ (BN45_30584).
Step 9: Fe-coproporphyrin III <=> Heme. Fe-coproporphyrin III + 2 Hydrogen peroxide <=> Heme + 2 CO2 + 4 H2O (R11522, EC 1.3.98.5). Catalysed by hydrogen peroxide-dependent heme synthase: BN45_51055.

Deoxyribonucleotide biosynthesis, ADP/GDP/CDP/UDP => dATP/dGTP/dCTP/dUTP (module M00053, complete in this genome):
Step 1: ADP <=> dADP. dADP + Thioredoxin disulfide + H2O <=> Thioredoxin + ADP (R02017, EC 1.17.4.1). Catalysed by ribonucleoside-diphosphate reductase alpha chain: nrdZ (BN45_10637), nrdE (BN45_60035); ribonucleoside-diphosphate reductase beta chain: nrdB (BN45_10256), nrdF (BN45_50255), nrdF (BN45_60031).
Step 2: dADP <=> dATP. ATP + dADP <=> ADP + dATP (R01137, EC 2.7.4.6). Catalysed by nucleoside-diphosphate kinase: ndkA (BN45_50824).
Step 3: New starting compound: GDP <=> dGDP. dGDP + Thioredoxin disulfide + H2O <=> GDP + Thioredoxin (R02019, EC 1.17.4.1). Catalysed by ribonucleoside-diphosphate reductase alpha chain: nrdZ, nrdE; ribonucleoside-diphosphate reductase beta chain: nrdB, nrdF.
Step 4: dGDP <=> dGTP. ATP + dGDP <=> ADP + dGTP (R01857, EC 2.7.4.6). Catalysed by nucleoside-diphosphate kinase: ndkA.
Step 5: New starting compound: CDP <=> dCDP. dCDP + Thioredoxin disulfide + H2O <=> Thioredoxin + CDP (R02024, EC 1.17.4.1). Catalysed by ribonucleoside-diphosphate reductase alpha chain: nrdZ, nrdE; ribonucleoside-diphosphate reductase beta chain: nrdB, nrdF.
Step 6: dCDP <=> dCTP. ATP + dCDP <=> ADP + dCTP (R02326, EC 2.7.4.6). Catalysed by nucleoside-diphosphate kinase: ndkA.
Step 7: New starting compound: UDP <=> dUDP. dUDP + Thioredoxin disulfide + H2O <=> Thioredoxin + UDP (R02018, EC 1.17.4.1). Catalysed by ribonucleoside-diphosphate reductase alpha chain: nrdZ, nrdE; ribonucleoside-diphosphate reductase beta chain: nrdB, nrdF.
Step 8: dUDP <=> dUTP. ATP + dUDP <=> ADP + dUTP (R02331, EC 2.7.4.6). Catalysed by nucleoside-diphosphate kinase: ndkA.

Siroheme biosynthesis, glutamyl-tRNA => siroheme (module M00846, complete in this genome):
Step 1: L-Glutamyl-tRNA(Glu) <=> (S)-4-Amino-5-oxopentanoate. Reaction R04109 (hemA), as in step 1 of module M00926.
Step 2: (S)-4-Amino-5-oxopentanoate <=> 5-Aminolevulinate. Reaction R02272 (hemL), as in step 2 of module M00926.
Step 3: 5-Aminolevulinate <=> Porphobilinogen. Reaction R00036 (hemB), as in step 3 of module M00926.
Step 4: Porphobilinogen <=> Hydroxymethylbilane. Reaction R00084 (hemC), as in step 4 of module M00926.
Step 5: Hydroxymethylbilane <=> Uroporphyrinogen III. Reaction R03165 (BN45_10286, hemD), as in step 5 of module M00926.
Step 6: Uroporphyrinogen III <=> Precorrin 2. 2 S-Adenosyl-L-methionine + Uroporphyrinogen III <=> 2 S-Adenosyl-L-homocysteine + Precorrin 2 (R03194, EC 2.1.1.107). Catalysed by uroporphyrin-III C-methyltransferase / precorrin-2 dehydrogenase / sirohydrochlorin ferrochelatase: cysG (BN45_51243); uroporphyrinogen III methyltransferase / synthase: hemD.
Step 7: Precorrin 2 <=> Sirohydrochlorin. Precorrin 2 + NAD+ <=> Sirohydrochlorin + NADH + H+ (R03947, EC 1.3.1.76). Catalysed by uroporphyrin-III C-methyltransferase / precorrin-2 dehydrogenase / sirohydrochlorin ferrochelatase: cysG.
Step 8: Sirohydrochlorin <=> Siroheme. Siroheme + 2 H+ <=> Fe2+ + Sirohydrochlorin (R02864, EC 4.99.1.4). Catalysed by uroporphyrin-III C-methyltransferase / precorrin-2 dehydrogenase / sirohydrochlorin ferrochelatase: cysG.

Methylcitrate cycle (module M00982, complete in this genome):
Step 1: Oxaloacetate + Propanoyl-CoA <=> 2-Methylcitrate. 2-Methylcitrate + CoA <=> Propanoyl-CoA + Oxaloacetate + H2O (R00931, EC 2.3.3.5). Catalysed by 2-methylcitrate synthase: gltA.
Step 2: 2-Methylcitrate <=> 2-Methyl-trans-aconitate. Reaction R11263. No gene is listed for this step.
Step 3: 2-Methyl-trans-aconitate <=> (Z)-But-2-ene-1,2,3-tricarboxylate. Reaction R11264. No gene is listed for this step.
- Alternative to steps 2-3: 2-Methylcitrate <=> (Z)-But-2-ene-1,2,3-tricarboxylate. 2-Methylcitrate <=> (Z)-But-2-ene-1,2,3-tricarboxylate + H2O (R04424, EC 4.2.1.79). Catalysed by 2-methylcitrate dehydratase: BN45_30180.
Step 4: (Z)-But-2-ene-1,2,3-tricarboxylate <=> (2S,3R)-3-Hydroxybutane-1,2,3-tricarboxylate. (2S,3R)-3-Hydroxybutane-1,2,3-tricarboxylate <=> (Z)-But-2-ene-1,2,3-tricarboxylate + H2O (R04425, EC 4.2.1.99). Catalysed by aconitate hydratase A / 2-methylisocitrate dehydratase: acnA.
Step 5: (2S,3R)-3-Hydroxybutane-1,2,3-tricarboxylate <=> Succinate. (2S,3R)-3-Hydroxybutane-1,2,3-tricarboxylate <=> Pyruvate + Succinate (R00409, EC 4.1.3.30). Catalysed by isocitrate/methylisocitrate lyase: icl (BN45_10516), aceA (BN45_50186).
